Retinol metabolism in Homo sapiens
Subsystem of genericHuman (SysBioChalmers/LiverCellMetabolismSimulation), a genome-scale metabolic model of Homo sapiens. It holds 86 reactions and 132 genes.

1. NADP-Retinol Dehydrogenase (HMR_6632), EC 1.1.1.300
   NADP+ + retinol -> H+ + NADPH + retinal  (endoplasmic reticulum)
   Genes: RDH11 or DHRS9 or RDH8 or RDH10 or RDH12 or DHRS3

2. Retinal:NAD+ Oxidoreductase (HMR_6647), EC 1.2.1.36
   H2O + NAD+ + retinal -> H+ + NADH + retinoate  (endoplasmic reticulum)
   Genes: ALDH1A2 or ALDH1A1

3. HMR_6658, EC 1.14.14.1
   H+ + NADPH + O2 + retinoate -> 18-hydroxy-all-trans-retinoate + H2O + NADP+  (endoplasmic reticulum)
   Genes: CYP3A4 [CYP3A] or CYP3A43 or CYP2D6 or CYP3A5 or CYP2C18 or CYP2E1 or CYP2J2 or CYP19A1 or CYP1B1 or CYP2C9 or CYP2C8 or CYP1A1 or CYP1A2 or CYP4B1 or CYP2U1 or CYP3A4 or CYP3A7 or CYP2C19 or CYP2S1 or CYP4F11 or CYP4Z1 or CYP4F12 or CYP4X1 or CYP4F8 or CYP2B6 or CYP2F1 or CYP2A13 or CYP2A7 or CYP2A6

4. HMR_6660
   9-cis-retinoate <-> retinoate  (endoplasmic reticulum)

5. HMR_6662
   13-cis-retinoate <-> retinoate  (endoplasmic reticulum)

6. HMR_6674, EC 1.2.1.36
   13-cis-retinal + H2O + NAD+ <-> H+ + NADH + retinoate  (endoplasmic reticulum)
   Genes: ALDH1A2 or ALDH1A1

7. HMR_6701, EC 1.14.-.-
   H+ + NADPH + O2 + retinoate -> 4-hydroxy-all-trans-retinoate + H2O + NADP+  (endoplasmic reticulum)
   Genes: CYP26A1

8. HMR_6703, EC 1.14.-.-
   4-hydroxy-all-trans-retinoate + NADPH + O2 -> 4-oxo-all-trans-retinoate + H+ + H2O + NADP+  (endoplasmic reticulum)
   Genes: CYP26B1

9. HMR_6705, EC 2.4.1.17
   4-hydroxy-all-trans-retinoate + UDP-glucuronate -> rac-4-hydroxy-4-O-(beta-D-glucuronide)-all-trans-retinoate + UDP  (endoplasmic reticulum)
   Genes: UGT2B10 or UGT2A3 or UGT2B28 or UGT3A1 or UGT2B4 or UGT1A6 or UGT3A2 or UGT2B7 or UGT2A1 or UGT2B15 or UGT2B17 or UGT2B11 or UGT1A5 or UGT1A9 or UGT1A1 or ENSG00000242366 or UGT1A10 or UGT1A3 or UGT1A7 or UGT1A4

10. HMR_8713, EC 2.4.1.17
   retinoate + UDP-glucuronate -> retinoyl-glucuronide + UDP  (endoplasmic reticulum)
   Genes: ENSG00000242366 or UGT1A10

11. HMR_6649, EC 1.14.14.1
   H+ + NADPH + O2 + retinal -> 4-OH-retinal + H2O + NADP+  (endoplasmic reticulum)
   Genes: CYP1A2

12. HMR_6650
   retinal -> 9-cis-retinal  (endoplasmic reticulum)
   Genes: RBP2 or RBP1

13. HMR_6652, EC 1.2.1.36
   9-cis-retinal + H2O + NAD+ <-> 9-cis-retinoate + H+ + NADH  (endoplasmic reticulum)
   Genes: ALDH1A2 or ALDH1A1

14. HMR_6665, EC 1.14.-.-
   9-cis-retinoate + NADPH + O2 -> 4-oxo-9-cis-retinoate + H+ + H2O + NADP+  (endoplasmic reticulum)
   Genes: CYP26B1

15. HMR_6669, EC 2.4.1.17
   4-oxo-9-cis-retinoate + UDP-glucuronate -> 4-oxo-9-cis-retinoyl-beta-glucuronide + UDP  (endoplasmic reticulum)
   Genes: UGT2B10 or UGT2A3 or UGT2B28 or UGT3A1 or UGT2B4 or UGT1A6 or UGT3A2 or UGT2B7 or UGT2A1 or UGT2B15 or UGT2B17 or UGT2B11 or UGT1A5 or UGT1A9 or UGT1A1 or ENSG00000242366 or UGT1A10 or UGT1A3 or UGT1A7 or UGT1A4

16. HMR_6667, EC 2.4.1.17
   9-cis-retinoate + UDP-glucuronate -> 9-cis-retinoyl-beta-D-glucuronide + UDP  (endoplasmic reticulum)
   Genes: UGT2B10 or UGT2A3 or UGT2B28 or UGT3A1 or UGT2B4 or UGT1A6 or UGT3A2 or UGT2B7 or UGT2A1 or UGT2B15 or UGT2B17 or UGT2B11 or UGT1A5 or UGT1A9 or UGT1A1 or ENSG00000242366 or UGT1A10 or UGT1A3 or UGT1A7 or UGT1A4

17. HMR_6654, EC 1.14.14.1
   9-cis-retinal + H+ + NADPH + O2 -> 4-OH-9-cis-retinal + H2O + NADP+  (endoplasmic reticulum)
   Genes: CYP1A2

18. HMR_6656, EC 1.14.14.1
   4-OH-9-cis-retinal + NADPH + O2 -> 4-oxo-9-cis-retinal + H+ + H2O + NADP+  (endoplasmic reticulum)
   Genes: CYP1A2

19. HMR_6673
   13-cis-retinal <-> retinal  (endoplasmic reticulum)

20. Alcohol Dehydrogenase (HMR_6633), EC 1.1.1.1, 1.1.1.105
   NAD+ + retinol -> H+ + NADH + retinal  (endoplasmic reticulum)
   Genes: HSD17B6 or RDH5 or ADHFE1 or SDR16C5 or ADH6 or ADH1A or ADH7 or ADH1B or ADH5 or ADH4 or ADH1C

21. HMR_6642, EC 1.14.-.-
   H+ + NADPH + O2 + retinol -> 4-hydroxyvitamin A1 + H2O + NADP+  (endoplasmic reticulum)
   Genes: CYP26B1

22. HMR_6644, EC 1.1.1.105
   9-cis-retinal + H+ + NADH <-> 9-cis-retinol + NAD+  (cytosol)
   Genes: HSD17B6 or ENSG00000107618 or RDH5 or RDH16 or RLBP1 or SDR16C5 or DHRS4L2

23. HMR_6653, EC 1.14.14.1
   9-cis-retinal + H+ + NADPH + O2 -> 4-OH-9-cis-retinal + H2O + NADP+  (cytosol)
   Genes: CYP1A2

24. HMR_6655, EC 1.14.14.1
   4-OH-9-cis-retinal + NADPH + O2 -> 4-oxo-9-cis-retinal + H+ + H2O + NADP+  (cytosol)
   Genes: CYP1A2

25. HMR_6663, EC 5.-.-.-
   9,13-cis-retinoate <-> 9-cis-retinoate  (cytosol)

26. HMR_6659
   9-cis-retinoate <-> retinoate  (cytosol)

27. HMR_6657, EC 1.14.14.1
   H+ + NADPH + O2 + retinoate -> 18-hydroxy-all-trans-retinoate + H2O + NADP+  (cytosol)
   Genes: CYP3A4 [CYP3A] or CYP3A43 or CYP2D6 or CYP3A5 or CYP2C18 or CYP2E1 or CYP2J2 or CYP19A1 or CYP1B1 or CYP2C9 or CYP2C8 or CYP1A1 or CYP1A2 or CYP4B1 or CYP2U1 or CYP3A4 or CYP3A7 or CYP2C19 or CYP2S1 or CYP4F11 or CYP4Z1 or CYP4F12 or CYP4X1 or CYP4F8 or CYP2B6 or CYP2F1 or CYP2A13 or CYP2A7 or CYP2A6

28. HMR_6661
   13-cis-retinoate <-> retinoate  (cytosol)

29. HMR_6700, EC 1.14.-.-
   H+ + NADPH + O2 + retinoate -> 4-hydroxy-all-trans-retinoate + H2O + NADP+  (cytosol)
   Genes: CYP26A1

30. HMR_6702, EC 1.14.-.-
   4-hydroxy-all-trans-retinoate + NADPH + O2 -> 4-oxo-all-trans-retinoate + H+ + H2O + NADP+  (cytosol)
   Genes: CYP26B1

31. HMR_6704, EC 2.4.1.17
   4-hydroxy-all-trans-retinoate + UDP-glucuronate -> rac-4-hydroxy-4-O-(beta-D-glucuronide)-all-trans-retinoate + UDP  (cytosol)
   Genes: UGT2B10 or UGT2A3 or UGT2B28 or UGT3A1 or UGT2B4 or UGT1A6 or UGT3A2 or UGT2B7 or UGT2A1 or UGT2B15 or UGT2B17 or UGT2B11 or UGT1A5 or UGT1A9 or UGT1A1 or ENSG00000242366 or UGT1A10 or UGT1A3 or UGT1A7 or UGT1A4

32. HMR_8698
   H+ + NADPH + retinoate -> H2O + NADP+ + retinal  (cytosol)

33. HMR_6646, EC 1.2.1.36
   H2O + NAD+ + retinal -> H+ + NADH + retinoate  (cytosol)
   Genes: ALDH1A2 or ALDH1A1

34. HMR_8700
   H+ + NADPH + O2 + retinoate -> 4-hydroxyretinoic acid + H2O + NADP+  (cytosol)

35. HMR_8703
   O2 + 2 retinoate -> 2 4-oxo-13-cis-retinoate + 4 H+  (cytosol)

36. HMR_8704
   13-cis-oxo-retinoate <-> 4-oxo-13-cis-retinoate + 2 H+  (cytosol)

37. HMR_8712
   ATP + CoA + retinoate -> AMP + PPi + retinoyl-CoA  (cytosol)

38. HMR_6648, EC 1.14.14.1
   H+ + NADPH + O2 + retinal -> 4-OH-retinal + H2O + NADP+  (cytosol)
   Genes: CYP1A2

39. HMR_6651
   retinal -> 11-cis-retinal  (cytosol)
   Genes: RBP2 or RBP1

40. HMR_8709, EC 1.1.1.105
   11-cis-retinal + H+ + NADPH -> 11-cis-retinol + NADP+  (cytosol)
   Genes: HSD17B6 or ENSG00000107618 or RDH5 or RDH16 or RLBP1 or SDR16C5 or DHRS4L2

41. HMR_6638, EC 1.1.1.105
   11-cis-retinol + NAD+ -> 11-cis-retinal + H+ + NADH  (cytosol)
   Genes: HSD17B6 or ENSG00000107618 or RDH5 or RDH16 or RLBP1 or SDR16C5 or DHRS4L2

42. HMR_6639, EC 2.3.1.135, 2.3.1.75
   11-cis-retinol + PC-LD pool -> 11-cis-retinyl-palmitate + 1-lysolecithin pool  (cytosol)
   Genes: DGAT2 or RBP2 or RBP1 or LRAT or AWAT2 or DGAT1 or AWAT1

43. HMR_6671, EC 2.3.1.75, 2.3.1.76, 2.3.1.135
   11-cis-retinol + palmitoyl-CoA <-> 11-cis-retinyl-palmitate + CoA  (cytosol)
   Genes: DGAT2 or AWAT2 or DGAT1 or LRAT or AWAT1

44. HMR_8711
   11-cis-retinol <-> retinol  (cytosol)

45. HMR_6630, EC 1.1.1.300
   NADP+ + retinol -> H+ + NADPH + retinal  (cytosol)
   Genes: RDH11 or DHRS9 or RDH8 or RDH10 or RDH12 or DHRS3

46. HMR 6672 (HMR_6672)
   13-cis-retinal <-> retinal  (cytosol)

47. HMR_6690
   APE + H+ + H2O <-> PE-LD pool + retinal  (cytosol)

48. HMR_6691
   A2PE-H2 + H2O <-> APE + H+ + retinal  (cytosol)

49. HMR_8702
   9-cis-retinal <-> retinal  (cytosol)

50. HMR_6631, EC 1.1.1.1, 1.1.1.105
   NAD+ + retinol -> H+ + NADH + retinal  (cytosol)
   Genes: HSD17B6 or RDH5 or ADHFE1 or SDR16C5 or ADH6 or ADH1A or ADH7 or ADH1B or ADH5 or ADH4 or ADH1C

51. HMR_6634, EC 1.14.-.-
   NADPH + O2 + retinol -> 4-oxoretinol + H+ + H2O + NADP+  (cytosol)
   Genes: CYP26A1

52. HMR_6635, EC 2.3.1.135, 2.3.1.75
   PC-LD pool + retinol -> 1-lysolecithin pool + retinyl-ester  (cytosol)
   Genes: DGAT2 or RBP2 or RBP1 or LRAT or AWAT2 or DGAT1 or AWAT1

53. HMR_6636, EC 3.1.1.1, 3.1.1.3
   H2O + retinyl-ester -> fatty acid-retinol pool + retinol  (cytosol)
   Genes: PNPLA4 or LIPE or PNPLA3 or LIPG or AADAC or DAGLA or RBP4 or CES5A or DAGLB or ENSG00000165862 or LIPC or CEL or CES3 or CES2 or PNLIP or PNPLA2 or LIPF or PNLIPRP1 or CES1 or PNLIPRP3

54. HMR_6640, EC 4.2.1.-
   retinol -> anhydroretinol + H2O  (cytosol)
   Genes: RPP14 or SCARF2

55. HMR_6641, EC 1.14.-.-
   H+ + NADPH + O2 + retinol -> 4-hydroxyvitamin A1 + H2O + NADP+  (cytosol)
   Genes: CYP26B1

56. HMR_6643
   retinol -> 9-cis-retinol  (cytosol)
   Genes: RBP2 or RBP1

57. HMR_6645
   retinol -> 13-cis-retinol  (cytosol)
   Genes: RBP2 or RBP1

58. HMR_8710, EC 1.1.1.315
   13-cis-retinal + H+ + NADH <-> 13-cis-retinol + NAD+  (cytosol)
   Genes: RDH5

59. HMR_6637, EC 3.1.1.64
   H2O + retinyl-ester -> 11-cis-retinol + fatty acid-retinol pool  (cytosol)
   Genes: RPE65

60. HMR_6664, EC 1.14.-.-
   9-cis-retinoate + NADPH + O2 -> 4-oxo-9-cis-retinoate + H+ + H2O + NADP+  (cytosol)
   Genes: CYP26B1

61. HMR_6668, EC 2.4.1.17
   4-oxo-9-cis-retinoate + UDP-glucuronate <-> 4-oxo-9-cis-retinoyl-beta-glucuronide + UDP  (cytosol)
   Genes: UGT2B10 or UGT2A3 or UGT2B28 or UGT3A1 or UGT2B4 or UGT1A6 or UGT3A2 or UGT2B7 or UGT2A1 or UGT2B15 or UGT2B17 or UGT2B11 or UGT1A5 or UGT1A9 or UGT1A1 or ENSG00000242366 or UGT1A10 or UGT1A3 or UGT1A7 or UGT1A4

62. HMR_6670, EC 1.1.1.-
   4-oxo-9-cis-retinoate + H+ + NADPH <-> 9-cis-4-oxo-13,14-dihydro-retinoate + NADP+  (cytosol)
   Genes: HSD17B14 or HSD3B7 or DHRS2 or HTATIP2 or ENSG00000112474 or RDH10 or MDH1B or RDH12 or CBR4 or CTBP1 or RDH13 or BDH2 or HSD11B1L or SDR9C7 or SDR16C5 or HSD11B2 or SDR42E2 or SDR42E1 or WWOX or AKR1C1 or ENSG00000196326 or ADH5 or AKR1B10 or HSD17B11 or AKR1C4 or HSD17B8 or ENSG00000225312 or AKR1B15 or ENSG00000228357 or ENSG00000228712 or ENSG00000232357 or RDH14

63. HMR_6666, EC 2.4.1.17
   9-cis-retinoate + UDP-glucuronate -> 9-cis-retinoyl-beta-D-glucuronide + UDP  (cytosol)
   Genes: UGT2B10 or UGT2A3 or UGT2B28 or UGT3A1 or UGT2B4 or UGT1A6 or UGT3A2 or UGT2B7 or UGT2A1 or UGT2B15 or UGT2B17 or UGT2B11 or UGT1A5 or UGT1A9 or UGT1A1 or ENSG00000242366 or UGT1A10 or UGT1A3 or UGT1A7 or UGT1A4

64. HMR_6676, EC 1.2.1.36
   13-cis-retinal + H2O + NAD+ <-> 13-cis-retinoate + H+ + NADH  (endoplasmic reticulum)
   Genes: ALDH1A2 or ALDH1A1

65. HMR_6680, EC 2.4.1.17
   13-cis-retinoate + UDP-glucuronate -> 13-cis-retinoyl-beta-D-glucuronide + UDP  (endoplasmic reticulum)
   Genes: UGT2B10 or UGT2A3 or UGT2B28 or UGT3A1 or UGT2B4 or UGT1A6 or UGT3A2 or UGT2B7 or UGT2A1 or UGT2B15 or UGT2B17 or UGT2B11 or UGT1A5 or UGT1A9 or UGT1A1 or ENSG00000242366 or UGT1A10 or UGT1A3 or UGT1A7 or UGT1A4

66. HMR_6682, EC 1.14.-.-
   13-cis-retinoate + NADPH + O2 -> 4-oxo-13-cis-retinoate + H+ + H2O + NADP+  (endoplasmic reticulum)
   Genes: CYP26B1

67. HMR_6684, EC 1.14.-.-
   13-cis-retinoate + H+ + NADPH + O2 -> 5,6-epoxy-13-cis-retinoate + H2O + NADP+  (endoplasmic reticulum)
   Genes: CYP26B1

68. HMR_6686, EC 2.4.1.17
   5,6-epoxy-13-cis-retinoate + UDP-glucuronate -> rac-5,6-epoxy-retinoyl-beta-D-glucuronide + UDP  (endoplasmic reticulum)
   Genes: UGT2B10 or UGT2A3 or UGT2B28 or UGT3A1 or UGT2B4 or UGT1A6 or UGT3A2 or UGT2B7 or UGT2A1 or UGT2B15 or UGT2B17 or UGT2B11 or UGT1A5 or UGT1A9 or UGT1A1 or ENSG00000242366 or UGT1A10 or UGT1A3 or UGT1A7 or UGT1A4

69. HMR_8717, EC 2.4.1.17
   13-cis-retinoate + UDP-glucuronate -> 13-cis-retinoyl-glucuronide + UDP  (endoplasmic reticulum)
   Genes: ENSG00000242366 or UGT1A10

70. HMR_6678, EC 1.14.-.-
   13-cis-retinal + H+ + NADPH + O2 -> 4-OH-13-cis-retinal + H2O + NADP+  (endoplasmic reticulum)
   Genes: CYP26A1

71. HMR_6692
   A2PE-H2 + FAD <-> A2PE + FADH2  (cytosol)

72. HMR_6693
   A2PE + H2O <-> N-retinylidene-N-retinylethanolamine + phosphatidate-LD-PE pool  (cytosol)

73. HMR_6694
   N-retinylidene-N-retinylethanolamine <-> iso-A2E(13-cis)  (cytosol)

74. HMR_6695
   N-retinylidene-N-retinylethanolamine <-> iso-A2E(11-cis)  (cytosol)

75. HMR_6697
   N-retinylidene-N-retinylethanolamine <-> iso-A2E(9-cis)  (cytosol)

76. HMR_6699
   N-retinylidene-N-retinylethanolamine <-> iso-A2E(9,13-di-cis)  (cytosol)

77. HMR_8697, EC 3.1.6.14
   beta-carotene + O2 -> 2 retinal  (cytosol)
   Genes: BCO1

78. HMR_6675, EC 1.2.1.36
   13-cis-retinal + H2O + NAD+ -> 13-cis-retinoate + H+ + NADH  (cytosol)
   Genes: ALDH1A2 or ALDH1A1

79. HMR_6679, EC 2.4.1.17
   13-cis-retinoate + UDP-glucuronate -> 13-cis-retinoyl-glucuronide + UDP  (cytosol)
   Genes: UGT2B10 or UGT2A3 or UGT2B28 or UGT3A1 or UGT2B4 or UGT1A6 or UGT3A2 or UGT2B7 or UGT2A1 or UGT2B15 or UGT2B17 or UGT2B11 or UGT1A5 or UGT1A9 or UGT1A1 or ENSG00000242366 or UGT1A10 or UGT1A3 or UGT1A7 or UGT1A4

80. HMR_6681, EC 1.14.-.-
   13-cis-retinoate + NADPH + O2 -> 4-oxo-13-cis-retinoate + H+ + H2O + NADP+  (cytosol)
   Genes: CYP26B1

81. HMR_6683, EC 1.14.-.-
   13-cis-retinoate + H+ + NADPH + O2 -> 5,6-epoxy-13-cis-retinoate + H2O + NADP+  (cytosol)
   Genes: CYP26B1

82. HMR_6685, EC 2.4.1.17
   5,6-epoxy-13-cis-retinoate + UDP-glucuronate -> rac-5,6-epoxy-retinoyl-beta-D-glucuronide + UDP  (cytosol)
   Genes: UGT2B10 or UGT2A3 or UGT2B28 or UGT3A1 or UGT2B4 or UGT1A6 or UGT3A2 or UGT2B7 or UGT2A1 or UGT2B15 or UGT2B17 or UGT2B11 or UGT1A5 or UGT1A9 or UGT1A1 or ENSG00000242366 or UGT1A10 or UGT1A3 or UGT1A7 or UGT1A4

83. HMR_6687, EC 1.14.-.-
   13-cis-retinoate + H+ + NADPH + O2 -> 5,8-epoxy-13-cis-retinoate + H2O + NADP+  (cytosol)
   Genes: CYP26B1

84. HMR_8699
   13-cis-retinoate + H+ + NADPH -> 13-cis-retinal + H2O + NADP+  (cytosol)

85. HMR_6677, EC 1.14.-.-
   13-cis-retinal + H+ + NADPH + O2 -> 4-OH-13-cis-retinal + H2O + NADP+  (cytosol)
   Genes: CYP26A1

86. HMR_8706
   2 13-cis-retinoate + O2 -> 2 13-cis-oxo-retinoate  (cytosol)